Path2Models BMID000000141947: Propanoate metabolism
Organism: Nocardiopsis dassonvillei (strain ATCC 23218 / DSM 43111 / IMRU 509 / JCM 7437 / NCTC 10488)
20 reactions and 28 genes.
The model assigns no subsystems; reactions are grouped by the KEGG pathway of their KEGG reaction, so a group may be only a fragment of its pathway. Arrows are two-way because the pipeline did not curate directions.

1. Acetyl-CoA:acetyl-CoA C-acetyltransferase (MNXR341_i), EC 2.3.1.16, 2.3.1.9
   CoA + acetoacetyl-CoA(4-) ⇌ 2 acetyl-CoA(4-)  (intracellular)
   Genes: Ndas_0081 or Ndas_0357 or Ndas_4162

2. 3-Oxopropanoate:NAD+ oxidoreductase (decarboxylating, CoA-acetylating) (MNXR3607_i), EC 1.2.1.-, 1.2.1.18, 1.2.1.27
   CoA + 3-oxopropanoate + NAD(+) ⇌ NADH(2-) + CO(2) + acetyl-CoA(4-)  (intracellular)
   Genes: Ndas_3670

3. 3-Oxopropanoate:NADP+ oxidoreductase (decarboxylating, CoA-acetylating) (MNXR5704_i), EC 1.2.1.-, 1.2.1.18
   CO(2) + acetyl-CoA(4-) + NADPH ⇌ CoA + 3-oxopropanoate + NADP(+)  (intracellular)
   Genes: Ndas_3670

4. beta-alanine:2-oxoglutarate aminotransferase (MNXR32735_i), EC 2.6.1.19, 2.6.1.55
   3-oxopropanoate + L-glutamate ⇌ beta-alanine zwitterion + 2-oxoglutarate  (intracellular)
   Genes: Ndas_3663 or Ndas_3669 or Ndas_4758

5. L-Alanine:3-oxopropanoate aminotransferase (MNXR738_i), EC 2.6.1.18
   3-oxopropanoate + L-alanine zwitterion ⇌ beta-alanine zwitterion + pyruvate  (intracellular)
   Genes: Ndas_3663 or Ndas_3669 or Ndas_4758

6. 3-oxopropanoate:NADP+ oxidoreductase (CoA-malonylating) (MNXR8994_i), EC 1.2.1.-, 1.2.1.18, 1.2.1.75
   H(+) + malonyl-CoA(5-) + NADPH ⇌ CoA + 3-oxopropanoate + NADP(+)  (intracellular)
   Genes: Ndas_3670

7. Acetyl-CoA:carbon-dioxide ligase (ADP-forming) (MNXR358_i), EC 6.4.1.2
   H(+) + malonyl-CoA(5-) + ADP + phosphate ⇌ acetyl-CoA(4-) + ATP + bicarbonate  (intracellular)
   Genes: Ndas_2606 or Ndas_3265 or Ndas_3943

8. Propanoyl-CoA:carbon-dioxide ligase (ADP-forming) (MNXR4384_i), EC 6.4.1.3
   H(+) + (S)-methylmalonyl-CoA(5-) + ADP + phosphate ⇌ ATP + bicarbonate + propionyl-CoA(4-)  (intracellular)
   Genes: Ndas_3229 or Ndas_3941

9. (S)-Methylmalonate semialdehyde:NAD+ oxidoreductase (CoA-propanoylating) (MNXR3609_i), EC 1.2.1.27
   CoA + NAD(+) + (S)-methylmalonate semialdehyde ⇌ NADH(2-) + CO(2) + propionyl-CoA(4-)  (intracellular)
   Genes: Ndas_3670

10. 3-Oxopropanoate:NAD+ oxidoreductase (decarboxylating, CoA-acetylating) (MNXR15324_i), EC 1.2.1.18
   H(+) + NADH(2-) + (R)-methylmalonyl-CoA(5-) ⇌ CoA + NAD(+) + (S)-methylmalonate semialdehyde  (intracellular)
   Genes: Ndas_3670

11. Propionyladenylate:CoA propionyltransferase (MNXR5630_i), EC 6.2.1.1, 6.2.1.17
   H(+) + AMP + propionyl-CoA(4-) ⇌ CoA + propanoyl-AMP(1-)  (intracellular)
   Genes: Ndas_0429 or Ndas_1245 or Ndas_2198 or Ndas_5331

12. ATP:propanoate adenylyltransferase (MNXR5887_i), EC 2.8.3.1, 6.2.1.1, 6.2.1.17
   H(+) + ATP + propionate ⇌ diphosphate(3-) + propanoyl-AMP(1-)  (intracellular)
   Genes: Ndas_0429 or Ndas_1245 or Ndas_2198 or Ndas_5331

13. Propanoyl-CoA:(acceptor) 2,3-oxidoreductase (MNXR59645_i), EC 1.3.8.7, 1.3.99.3
   Electron-transferring flavoprotein + propionyl-CoA(4-) ⇌ a reduced electron-transfer flavoprotein + acryloyl-CoA(4-)  (intracellular)
   Genes: Ndas_2921

14. 3-Hydroxypropionyl-CoA hydro-lyase (MNXR4458_i), EC 4.2.1.116, 4.2.1.17
   H2O + acryloyl-CoA(4-) ⇌ 3-hydroxypropanoyl-CoA(4-)  (intracellular)
   Genes: Ndas_5164

15. ATP:propanoate phosphotransferase (MNXR4375_i), EC 2.7.2.1, 2.7.2.15
   ATP + propionate ⇌ propanoyl phosphate + ADP  (intracellular)
   Genes: Ndas_2195

16. 1-aminocyclopropane-1-carboxylate aminohydrolase (isomerizing) (MNXR8529_i), EC 3.5.99.7
   NH4(+) + 2-oxobutanoate ⇌ 1-aminocyclopropanecarboxylic acid zwitterion + H2O  (intracellular)
   Genes: Ndas_5444

17. Succinate:CoA ligase (ADP-forming) (MNXR4958_i), EC 6.2.1.4, 6.2.1.5
   ADP + phosphate + succinyl-CoA(5-) ⇌ CoA + succinate(2-) + ATP  (intracellular)
   Genes: Ndas_0060 or Ndas_0061 or Ndas_4116

18. Succinate:CoA ligase (GDP-forming) (MNXR55927_i), EC 6.2.1.4
   H(+) + CoA + succinate(2-) + GTP ⇌ GDP(2-) + phosphate + succinyl-CoA(5-)  (intracellular)
   Genes: Ndas_0060 or Ndas_0061 or Ndas_4116

19. (R)-Methylmalonyl-CoA CoA-carbonylmutase (MNXR3604_i), EC 5.4.99.2
   succinyl-CoA(5-) ⇌ (R)-methylmalonyl-CoA(5-)  (intracellular)
   Genes: Ndas_0059 or Ndas_0363 or Ndas_5544 or Ndas_5545

20. Methylmalonyl-CoA epimerase (MNXR3601_i), EC 5.1.99.1
   (R)-methylmalonyl-CoA(5-) ⇌ (S)-methylmalonyl-CoA(5-)  (intracellular)
   Genes: Ndas_0356